One subsystem of KBase model GCF_000328765.2, a genome-scale metabolic model of Tepidanaerobacter acetatoxydans Re1: 3 reactions and 3 genes.
The model file names no subsystems; reactions are grouped by the subsystem or pathway that their identifiers have in BiGG, VMH, KEGG or MetaCyc, so a group may be only a fragment of its pathway.

1. L-lactate reversible transport via proton symport
   H+ [extracellular space] + L-Lactate [extracellular space] <-> H+ [cytosol] + L-Lactate [cytosol]
   Genes: TEPIRE1_RS11755

2. phosphate transport in/out via three Na+ symporter, EC 2.A.58.-.-
   Phosphate [extracellular space] + 3 Na+ [extracellular space] <-> Phosphate [cytosol] + 3 Na+ [cytosol]
   Genes: TEPIRE1_RS07855 and TEPIRE1_RS07850

3. calcium transport in/out via proton antiporter, EC 2.A.19.-.-
   Ca2+ [extracellular space] + H+ [cytosol] -> Ca2+ [cytosol] + H+ [extracellular space]

Subsystem: Transport, extracellular